BiGGr 562_5740: Reactions with no subsystem (part 4 of 4)
Organism: Escherichia coli (genome 562.5740)
579 reactions and 253 genes.

reaction | equation | compartment | EC | gene rule | PMID
__Ecoli_panGEMs__PAPA181pp: Phosphatidate phosphatase (periplasmic, n-C18:1) | H2O + 1,2-dioctadec-11-enoyl-sn-glycerol 3-phosphate => 1,2-di-[(11Z)-octadecenoyl]glycerol + phosphate | periplasm | - | GFGKDHDB_01489 | -
__Ecoli_panGEMs__PLIPA1G181pp: Phospholipase A1 (phosphatidylglycerol, n-C18:1) (periplasm) | H2O + Phosphatidylglycerol (dioctadec-11-enoyl, n-C18:1) => 2-Acyl-sn-glycero-3-phosphoglycerol (n-C18:1) + hydron + oleate | periplasm | - | GFGKDHDB_04324 | -
__Ecoli_panGEMs__PLIPA2G181pp: Phospholipase A2 (phosphatidylglycerol, n-C18:1) (periplasm) | H2O + Phosphatidylglycerol (dioctadec-11-enoyl, n-C18:1) => 1-Acyl-sn-glycero-3-phosphoglycerol (n-C18:1) + hydron + oleate | periplasm | - | GFGKDHDB_04324 | -
__Ecoli_panGEMs__LPLIPAL1G181pp: Lysophospholipase L1 (2-acylglycerophosphoglycerol, n-C18:1) (periplasm) | 1-Acyl-sn-glycero-3-phosphoglycerol (n-C18:1) + H2O => sn-glycero-3-phosphoglycerol(1-) + hydron + oleate | periplasm | - | GFGKDHDB_00512 | -
__Ecoli_panGEMs__CLPNS120pp: Cardiolipin synthase (periplasmic, n-C12:0) | 2 Phosphatidylglycerol (didodecanoyl, n-C12:0) <=> Cardiolipin (tetradodecanoyl, n-C12:0) + glycerol | periplasm | - | GFGKDHDB_00862 or GFGKDHDB_01457 | -
__Ecoli_panGEMs__CLPNH120pp: Cardiolipin hydrolase (periplasm, n-C12:0) | Cardiolipin (tetradodecanoyl, n-C12:0) + H2O => hydron + 1,2-didodecanoyl-sn-glycerol 3-phosphate + Phosphatidylglycerol (didodecanoyl, n-C12:0) | periplasm | - | - | -
__Ecoli_panGEMs__PAPA120pp: Phosphatidate phosphatase (periplasmic, n-C12:0) | H2O + 1,2-didodecanoyl-sn-glycerol 3-phosphate => 1,2-dilauroyl-sn-glycerol + phosphate | periplasm | - | GFGKDHDB_01489 | -
__Ecoli_panGEMs__PLIPA2A120pp: Phospholipase A2 (phosphatidate, n-C12:0) (periplasm) | H2O + 1,2-didodecanoyl-sn-glycerol 3-phosphate => 1-lauroyl-sn-glycerol 3-phosphate(2-) + dodecanoate + hydron | periplasm | - | GFGKDHDB_04324 | -
__Ecoli_panGEMs__PLIPA1A120pp: Phospholipase A1 (phosphatidate, n-C12:0) (periplasm) | H2O + 1,2-didodecanoyl-sn-glycerol 3-phosphate => 2-dodecanoyl-sn-glycerol 3-phosphate + dodecanoate | periplasm | - | GFGKDHDB_04324 | -
__Ecoli_panGEMs__PLIPA1G120pp: Phospholipase A1 (phosphatidylglycerol, n-C12:0) (periplasm) | H2O + Phosphatidylglycerol (didodecanoyl, n-C12:0) => 2-Acyl-sn-glycero-3-phosphoglycerol (n-C12:0) + dodecanoate + hydron | periplasm | - | GFGKDHDB_04324 | -
__Ecoli_panGEMs__PLIPA2G120pp: Phospholipase A2 (phosphatidylglycerol, n-C12:0) (periplasm) | H2O + Phosphatidylglycerol (didodecanoyl, n-C12:0) => 1-Acyl-sn-glycero-3-phosphoglycerol (n-C12:0) + dodecanoate + hydron | periplasm | - | GFGKDHDB_04324 | -
__Ecoli_panGEMs__LPLIPAL1G120pp: Lysophospholipase L1 (2-acylglycerophosphoglycerol, n-C12:0) (periplasm) | 1-Acyl-sn-glycero-3-phosphoglycerol (n-C12:0) + H2O => dodecanoate + sn-glycero-3-phosphoglycerol(1-) + hydron | periplasm | - | GFGKDHDB_00512 | -
__Ecoli_panGEMs__CLPNS160pp: Cardiolipin synthase (periplasmic, n-C16:0) | 2 Phosphatidylglycerol (dihexadecanoyl, n-C16:0) <=> Cardiolipin (tetrahexadecanoyl, n-C16:0) + glycerol | periplasm | - | GFGKDHDB_00862 or GFGKDHDB_01457 | -
__Ecoli_panGEMs__CLPNH160pp: Cardiolipin hydrolase (periplasm, n-C16:0) | Cardiolipin (tetrahexadecanoyl, n-C16:0) + H2O => hydron + 1,2-dihexadecanoyl-sn-glycerol-3-phosphate(2-) + Phosphatidylglycerol (dihexadecanoyl, n-C16:0) | periplasm | - | - | -
__Ecoli_panGEMs__ALPATG160pp: Apolipoprotein N-acyltransferase (phosphatidylglycerol, periplasm) | Applipoprotein + Phosphatidylglycerol (dihexadecanoyl, n-C16:0) => 2-Acyl-sn-glycero-3-phosphoglycerol (n-C16:0) + Lipoprotein | periplasm | - | GFGKDHDB_01867 and GFGKDHDB_00716 | -
__Ecoli_panGEMs__PLIPA2G160pp: Phospholipase A2 (phosphatidylglycerol, n-C16:0) (periplasm) | H2O + Phosphatidylglycerol (dihexadecanoyl, n-C16:0) => 1-hexadecanoyl-sn-glycero-3-phospho-(1'-sn-glycerol)(1-) + hydron + hexadecanoate | periplasm | - | GFGKDHDB_04324 | -
__Ecoli_panGEMs__PLIPA1G160pp: Phospholipase A1 (phosphatidylglycerol, n-C16:0) (periplasm) | H2O + Phosphatidylglycerol (dihexadecanoyl, n-C16:0) => 2-Acyl-sn-glycero-3-phosphoglycerol (n-C16:0) + hydron + hexadecanoate | periplasm | - | GFGKDHDB_04324 | -
__Ecoli_panGEMs__PLIPA1A160pp: Phospholipase A1 (phosphatidate, n-C16:0) (periplasm) | H2O + 1,2-dihexadecanoyl-sn-glycerol-3-phosphate(2-) => 2-hexadecanoyl-sn-glycerol 3-phosphate + hexadecanoate | periplasm | - | GFGKDHDB_04324 | -
__Ecoli_panGEMs__CLPNS161pp: Cardiolipin synthase (periplasmic, n-C16:1) | 2 Phosphatidylglycerol (dihexadec-9-enoyl, n-C16:1) <=> Cardiolipin (tetrahexadec-9-enoyl, n-C16:1) + glycerol | periplasm | - | GFGKDHDB_01457 or GFGKDHDB_00862 | -
__Ecoli_panGEMs__CLPNH161pp: Cardiolipin hydrolase (periplasm, n-C16:1) | Cardiolipin (tetrahexadec-9-enoyl, n-C16:1) + H2O => hydron + 1,2-dihexadec-9-enoyl-sn-glycerol 3-phosphate + Phosphatidylglycerol (dihexadec-9-enoyl, n-C16:1) | periplasm | - | - | -
__Ecoli_panGEMs__PAPA161pp: Phosphatidate phosphatase (periplasmic, n-C16:1) | H2O + 1,2-dihexadec-9-enoyl-sn-glycerol 3-phosphate => 1,2-di-palmitoleoyl-2-sn-glycerol + phosphate | periplasm | - | GFGKDHDB_01489 | -
__Ecoli_panGEMs__PLIPA2A161pp: Phospholipase A2 (phosphatidate, n-C16:1) (periplasm) | H2O + 1,2-dihexadec-9-enoyl-sn-glycerol 3-phosphate => 1-hexadec-9-enoyl-sn-glycerol 3-phosphate + hydron + palmitoleate | periplasm | - | GFGKDHDB_04324 | -
__Ecoli_panGEMs__LPLIPAL1A161pp: Lysophospholipase L1 (2-acylglycerophosphotidate, n-C16:1) (periplasm) | 1-hexadec-9-enoyl-sn-glycerol 3-phosphate + H2O => sn-glycerol 3-phosphate(2-) + hydron + palmitoleate | periplasm | - | GFGKDHDB_00512 | -
__Ecoli_panGEMs__PLIPA1A161pp: Phospholipase A1 (phosphatidate, n-C16:1) (periplasm) | H2O + 1,2-dihexadec-9-enoyl-sn-glycerol 3-phosphate => 2-hexadec-9-enoyl-sn-glycerol 3-phosphate + palmitoleate | periplasm | - | GFGKDHDB_04324 | -
__Ecoli_panGEMs__PLIPA1G161pp: Phospholipase A1 (phosphatidylglycerol, n-C16:1) (periplasm) | H2O + Phosphatidylglycerol (dihexadec-9-enoyl, n-C16:1) => 2-Acyl-sn-glycero-3-phosphoglycerol (n-C16:1) + hydron + palmitoleate | periplasm | - | GFGKDHDB_04324 | -
__Ecoli_panGEMs__PLIPA2G161pp: Phospholipase A2 (phosphatidylglycerol, n-C16:1) (periplasm) | H2O + Phosphatidylglycerol (dihexadec-9-enoyl, n-C16:1) => 1-Acyl-sn-glycero-3-phosphoglycerol (n-C16:1) + hydron + palmitoleate | periplasm | - | GFGKDHDB_04324 | -
__Ecoli_panGEMs__LPLIPAL1G161pp: Lysophospholipase L1 (2-acylglycerophosphoglycerol, n-C16:1) (periplasm) | 1-Acyl-sn-glycero-3-phosphoglycerol (n-C16:1) + H2O => sn-glycero-3-phosphoglycerol(1-) + hydron + palmitoleate | periplasm | - | GFGKDHDB_00512 | -
__Ecoli_panGEMs__CLPNS141pp: Cardiolipin synthase (periplasmic, n-C14:1) | 2 Phosphatidylglycerol (ditetradec-7-enoyl, n-C14:1) <=> Cardiolipin (tetratetradec-7-enoyl, n-C14:1) + glycerol | periplasm | - | GFGKDHDB_01457 or GFGKDHDB_00862 | -
__Ecoli_panGEMs__CLPNH141pp: Cardiolipin hydrolase (periplasm, n-C14:1) | Cardiolipin (tetratetradec-7-enoyl, n-C14:1) + H2O => hydron + 1,2-ditetradec-7-enoyl-sn-glycerol 3-phosphate + Phosphatidylglycerol (ditetradec-7-enoyl, n-C14:1) | periplasm | - | - | -
__Ecoli_panGEMs__PAPA141pp: Phosphatidate phosphatase (periplasmic, n-C14:1) | H2O + 1,2-ditetradec-7-enoyl-sn-glycerol 3-phosphate => 1,2-di-(7Z-tetradecenoyl)-sn-glycerol + phosphate | periplasm | - | GFGKDHDB_01489 | -
__Ecoli_panGEMs__PLIPA2A141pp: Phospholipase A2 (phosphatidate, n-C14:1) (periplasm) | H2O + 1,2-ditetradec-7-enoyl-sn-glycerol 3-phosphate => 1-tetradec-7-enoyl-sn-glycerol 3-phosphate + hydron + myristoleate | periplasm | - | GFGKDHDB_04324 | -
__Ecoli_panGEMs__LPLIPAL1A141pp: Lysophospholipase L1 (2-acylglycerophosphotidate, n-C14:1) (periplasm) | 1-tetradec-7-enoyl-sn-glycerol 3-phosphate + H2O => sn-glycerol 3-phosphate(2-) + hydron + myristoleate | periplasm | - | GFGKDHDB_00512 | -
__Ecoli_panGEMs__PLIPA1A141pp: Phospholipase A1 (phosphatidate, n-C14:1) (periplasm) | H2O + 1,2-ditetradec-7-enoyl-sn-glycerol 3-phosphate => 2-tetradec-7-enoyl-sn-glycerol 3-phosphate + myristoleate | periplasm | - | GFGKDHDB_04324 | -
__Ecoli_panGEMs__PLIPA1G141pp: Phospholipase A1 (phosphatidylglycerol, n-C14:1) (periplasm) | H2O + Phosphatidylglycerol (ditetradec-7-enoyl, n-C14:1) => 2-Acyl-sn-glycero-3-phosphoglycerol (n-C14:1) + hydron + myristoleate | periplasm | - | GFGKDHDB_04324 | -
__Ecoli_panGEMs__PLIPA2G141pp: Phospholipase A2 (phosphatidylglycerol, n-C14:1) (periplasm) | H2O + Phosphatidylglycerol (ditetradec-7-enoyl, n-C14:1) => 1-Acyl-sn-glycero-3-phosphoglycerol (n-C14:1) + hydron + myristoleate | periplasm | - | GFGKDHDB_04324 | -
__Ecoli_panGEMs__LPLIPAL1G141pp: Lysophospholipase L1 (2-acylglycerophosphoglycerol, n-C14:1) (periplasm) | 1-Acyl-sn-glycero-3-phosphoglycerol (n-C14:1) + H2O => sn-glycero-3-phosphoglycerol(1-) + hydron + myristoleate | periplasm | - | GFGKDHDB_00512 | -
__Ecoli_panGEMs__PGPP141pp: Phosphatidylglycerol phosphate phosphatase (periplasm, n-C14:1) | H2O + Phosphatidylglycerophosphate (ditetradec-7-enoyl, n-C14:1) => Phosphatidylglycerol (ditetradec-7-enoyl, n-C14:1) + phosphate | periplasm | - | GFGKDHDB_00431 or GFGKDHDB_01489 | -
__Ecoli_panGEMs__PGPP160pp: Phosphatidylglycerol phosphate phosphatase (periplasm, n-C16:0) | H2O + Phosphatidylglycerophosphate (dihexadecanoyl, n-C16:0) => Phosphatidylglycerol (dihexadecanoyl, n-C16:0) + phosphate | periplasm | - | GFGKDHDB_00431 or GFGKDHDB_01489 | -
__Ecoli_panGEMs__PGPP180pp: Phosphatidylglycerol phosphate phosphatase (periplasm, n-C18:0) | H2O + Phosphatidylglycerophosphate (dioctadecanoyl, n-C18:0) => Phosphatidylglycerol (dioctadecanoyl, n-C18:0) + phosphate | periplasm | - | GFGKDHDB_00431 or GFGKDHDB_01489 | -
__Ecoli_panGEMs__LPLIPAL2A141: Lysophospholipase L2 (2-acylglycerophosphotidate, n-C14:1) | 2-tetradec-7-enoyl-sn-glycerol 3-phosphate + H2O => sn-glycerol 3-phosphate(2-) + 2 hydron + myristoleate | cytosol | - | GFGKDHDB_04329 | -
__Ecoli_panGEMs__PGSA160: Phosphatidylglycerol synthase (n-C16:0) | CDP-dipalmitoyl-sn-glycerol(2-) + sn-glycerol 3-phosphate(2-) => cytidine 5'-monophosphate(2-) + hydron + Phosphatidylglycerophosphate (dihexadecanoyl, n-C16:0) | cytosol | - | GFGKDHDB_02112 | -
__Ecoli_panGEMs__PGPP160: Phosphatidylglycerol phosphate phosphatase (n-C16:0) | H2O + Phosphatidylglycerophosphate (dihexadecanoyl, n-C16:0) => Phosphatidylglycerol (dihexadecanoyl, n-C16:0) + phosphate | cytosol | - | GFGKDHDB_00431 or GFGKDHDB_01489 | -
__Ecoli_panGEMs__MCTP1App: Murein crosslinking transpeptidase 1A:(A2pm->D-ala) (periplasm) | Two linked disacharide pentapeptide murein units (uncrosslinked, middle of chain) => D-alanine + Two disacharide linked murein units, pentapeptide crosslinked tetrapeptide (A2pm->D-ala) (middle of chain) | periplasm | - | (GFGKDHDB_00694 and GFGKDHDB_00085 and GFGKDHDB_03818) or (GFGKDHDB_00694 and GFGKDHDB_00085 and GFGKDHDB_00149) | -
__Ecoli_panGEMs__MDDCP1pp: Murein D,D-carboxypeptidase (murein5px4p) (periplasm) | H2O + Two disacharide linked murein units, pentapeptide crosslinked tetrapeptide (A2pm->D-ala) (middle of chain) => D-alanine + Two disacharide linked murein units, tetrapeptide corsslinked tetrapeptide (A2pm->D-ala) (middle of chain) | periplasm | - | GFGKDHDB_00691 or GFGKDHDB_03619 or GFGKDHDB_00919 or GFGKDHDB_02275 or GFGKDHDB_00389 or GFGKDHDB_02678 | -
__Ecoli_panGEMs__MDDEP1pp: Murein D,D-endopeptidase (murein4px4p) (periplasm) | H2O + Two disacharide linked murein units, tetrapeptide corsslinked tetrapeptide (A2pm->D-ala) (middle of chain) => Two linked disacharide tetrapeptide murein units (uncrosslinked, middle of chain) | periplasm | - | GFGKDHDB_03619 or GFGKDHDB_02590 or GFGKDHDB_02396 or GFGKDHDB_01844 or GFGKDHDB_02047 or GFGKDHDB_02437 or GFGKDHDB_00389 | -
__Ecoli_panGEMs__MLTGY1pp: Murein lytic transglycosylase (murein4p4p) (periplasm) | Two linked disacharide tetrapeptide murein units (uncrosslinked, middle of chain) => 2 N-Acetyl-D-glucosamine(anhydrous)N-Acetylmuramyl-tetrapeptide | periplasm | - | GFGKDHDB_03284 or GFGKDHDB_05074 or GFGKDHDB_03086 or GFGKDHDB_02973 or GFGKDHDB_01364 or GFGKDHDB_02861 or GFGKDHDB_00212 or GFGKDHDB_01289 | -
__Ecoli_panGEMs__AGM4PApp: N-Acetyl-D-glucosamine(anhydrous)N-Acetylmuramyl-tetrapeptide amidase (periplasm) | N-Acetyl-D-glucosamine(anhydrous)N-Acetylmuramyl-tetrapeptide + H2O => L-alanine-D-glutamate-meso-2,6-diaminoheptanedioate-D-alanine + N-Acetyl-D-glucosamine(anhydrous)N-Acetylmuramic acid | periplasm | - | GFGKDHDB_03095 or GFGKDHDB_04787 or GFGKDHDB_02683 or GFGKDHDB_00990 | -
__Ecoli_panGEMs__4PCPpp: Tetrapeptide L,D-carboxypeptidase (periplasm) | L-alanine-D-glutamate-meso-2,6-diaminoheptanedioate-D-alanine + H2O => L-alanine-D-glutamate-meso-2,6-diaminoheptanedioate + D-alanine | periplasm | - | GFGKDHDB_02437 | -
__Ecoli_panGEMs__AGM4PCPpp: N-Acetyl-D-glucosamine(anhydrous)N-Acetylmuramyl-tetrapeptide L,D-carboxypeptidase (periplasmic) | N-Acetyl-D-glucosamine(anhydrous)N-Acetylmuramyl-tetrapeptide + H2O => D-alanine + N-Acetyl-D-glucosamine(anhydrous)N-Acetylmuramyl-tripeptide | periplasm | - | GFGKDHDB_02437 | -
__Ecoli_panGEMs__AGM3PApp: N-Acetyl-D-glucosamine(anhydrous)N-Acetylmuramyl-tripeptide amidase (periplasm) | N-Acetyl-D-glucosamine(anhydrous)N-Acetylmuramyl-tripeptide + H2O => L-alanine-D-glutamate-meso-2,6-diaminoheptanedioate + N-Acetyl-D-glucosamine(anhydrous)N-Acetylmuramic acid | periplasm | - | GFGKDHDB_04787 or GFGKDHDB_02683 or GFGKDHDB_03095 or GFGKDHDB_00990 | -
__Ecoli_panGEMs__MLDCP1Bpp: Murein L,D-carboxypeptidase (murein4p4p) (periplasm) | H2O + Two linked disacharide tetrapeptide murein units (uncrosslinked, middle of chain) => D-alanine + Two linked disacharide tetrapeptide and tripeptide murein units (uncrosslinked, middle of chain) | periplasm | - | GFGKDHDB_01127 or GFGKDHDB_02198 or GFGKDHDB_01305 or GFGKDHDB_01868 or GFGKDHDB_00894 | -
__Ecoli_panGEMs__MLDCP2Bpp: Murein L,D-carboxypeptidase (murein4p3p) (periplasm) | H2O + Two linked disacharide tetrapeptide and tripeptide murein units (uncrosslinked, middle of chain) => D-alanine + Two linked disacharide tripeptide murein units (uncrosslinked, middle of chain) | periplasm | - | GFGKDHDB_01305 or GFGKDHDB_00894 or GFGKDHDB_02198 or GFGKDHDB_01868 or GFGKDHDB_01127 | -
__Ecoli_panGEMs__MLTGY3pp: Murein lytic transglycosylase (murein3p3p) (periplasm) | Two linked disacharide tripeptide murein units (uncrosslinked, middle of chain) => 2 N-Acetyl-D-glucosamine(anhydrous)N-Acetylmuramyl-tripeptide | periplasm | - | GFGKDHDB_05074 or GFGKDHDB_03086 or GFGKDHDB_02973 or GFGKDHDB_01364 or GFGKDHDB_03284 or GFGKDHDB_02861 or GFGKDHDB_00212 or GFGKDHDB_01289 | -
__Ecoli_panGEMs__MLTGY2pp: Murein lytic transglycosylase (murein4p3p) (periplasm) | Two linked disacharide tetrapeptide and tripeptide murein units (uncrosslinked, middle of chain) => N-Acetyl-D-glucosamine(anhydrous)N-Acetylmuramyl-tripeptide + N-Acetyl-D-glucosamine(anhydrous)N-Acetylmuramyl-tetrapeptide | periplasm | - | GFGKDHDB_03284 or GFGKDHDB_05074 or GFGKDHDB_03086 or GFGKDHDB_02973 or GFGKDHDB_01364 or GFGKDHDB_02861 or GFGKDHDB_00212 or GFGKDHDB_01289 | -
__Ecoli_panGEMs__MLDCP1App: Murein L,D-carboxypeptidase (murein5px4p) (periplasm) | H2O + Two disacharide linked murein units, pentapeptide crosslinked tetrapeptide (A2pm->D-ala) (middle of chain) => D-alanyl-D-alanine zwitterion + Two disacharide linked murein units, tripeptide crosslinked tetrapeptide (A2pm->D-ala) (middle of chain) | periplasm | - | GFGKDHDB_01127 or GFGKDHDB_02198 or GFGKDHDB_01305 or GFGKDHDB_01868 or GFGKDHDB_00894 | -
__Ecoli_panGEMs__MDDEP2pp: Murein D,D-endopeptidase (murein3px4p) (periplasm) | H2O + Two disacharide linked murein units, tripeptide crosslinked tetrapeptide (A2pm->D-ala) (middle of chain) => Two linked disacharide tetrapeptide and tripeptide murein units (uncrosslinked, middle of chain) | periplasm | - | GFGKDHDB_03619 or GFGKDHDB_02590 or GFGKDHDB_02396 or GFGKDHDB_01844 or GFGKDHDB_02047 or GFGKDHDB_02437 or GFGKDHDB_00389 | -
__Ecoli_panGEMs__MDDEP3pp: Murein D,D-endopeptidase (murein5px4p) (periplasm) | H2O + Two disacharide linked murein units, pentapeptide crosslinked tetrapeptide (A2pm->D-ala) (middle of chain) => Two linked disacharide pentapeptide and tetrapeptide murein units (uncrosslinked, middle of chain) | periplasm | - | GFGKDHDB_03619 or GFGKDHDB_02590 or GFGKDHDB_02396 or GFGKDHDB_02437 or GFGKDHDB_00389 or GFGKDHDB_01844 or GFGKDHDB_02047 | -
__Ecoli_panGEMs__MDDCP4pp: Murein D,D-carboxypeptidase (murein5p4p) (periplasm) | H2O + Two linked disacharide pentapeptide and tetrapeptide murein units (uncrosslinked, middle of chain) => D-alanine + Two linked disacharide tetrapeptide murein units (uncrosslinked, middle of chain) | periplasm | - | GFGKDHDB_00691 or GFGKDHDB_03619 or GFGKDHDB_00919 or GFGKDHDB_02275 or GFGKDHDB_02678 or GFGKDHDB_00389 | -
__Ecoli_panGEMs__MCTP2App: Murein crosslinking transpeptidase 1A:(A2pm->D-ala) (periplasm) | Three linked disacharide pentapeptide murein units (uncrosslinked, middle of chain) => 2 D-alanine + Three disacharide linked murein units (pentapeptide crosslinked tetrapeptide (A2pm->D-ala) tetrapeptide corsslinked tetrapeptide (A2pm->D-ala)) (middle of chain) | periplasm | - | (GFGKDHDB_00694 and GFGKDHDB_00085 and GFGKDHDB_03818) or (GFGKDHDB_00694 and GFGKDHDB_00085 and GFGKDHDB_00149) | -
__Ecoli_panGEMs__MDDCP2pp: Murein D,D-carboxypeptidase (murein5px4px4p) (periplasm) | H2O + Three disacharide linked murein units (pentapeptide crosslinked tetrapeptide (A2pm->D-ala) tetrapeptide corsslinked tetrapeptide (A2pm->D-ala)) (middle of chain) => D-alanine + Three disacharide linked murein units (tetrapeptide crosslinked tetrapeptide (A2pm->D-ala) & tetrapeptide corsslinked tetrapeptide (A2pm->D-ala)) (middle of chain) | periplasm | - | GFGKDHDB_00691 or GFGKDHDB_03619 or GFGKDHDB_00919 or GFGKDHDB_02275 or GFGKDHDB_02678 or GFGKDHDB_00389 | -
__Ecoli_panGEMs__MDDEP4pp: Murein D,D-endopeptidase (murein4px4px4p) (periplasm) | H2O + Three disacharide linked murein units (tetrapeptide crosslinked tetrapeptide (A2pm->D-ala) & tetrapeptide corsslinked tetrapeptide (A2pm->D-ala)) (middle of chain) => Three disacharide linked murein units (tetrapeptide crosslinked tetrapeptide (A2pm->D-ala), one uncrosslinked tetrapaptide) (middle of chain) | periplasm | - | GFGKDHDB_03619 or GFGKDHDB_02590 or GFGKDHDB_02396 or GFGKDHDB_00389 or GFGKDHDB_02437 or GFGKDHDB_01844 or GFGKDHDB_02047 | -
__Ecoli_panGEMs__MLTGY4pp: Murein lytic transglycosylase (murein4px4p4p) (periplasm) | Three disacharide linked murein units (tetrapeptide crosslinked tetrapeptide (A2pm->D-ala), one uncrosslinked tetrapaptide) (middle of chain) => N-Acetyl-D-glucosamine(anhydrous)N-Acetylmuramyl-tetrapeptide + Two disacharide linked murein units, tetrapeptide corsslinked tetrapeptide (A2pm->D-ala) (middle of chain) | periplasm | - | GFGKDHDB_05074 or GFGKDHDB_03086 or GFGKDHDB_02973 or GFGKDHDB_01364 or GFGKDHDB_03284 or GFGKDHDB_02861 or GFGKDHDB_00212 or GFGKDHDB_01289 | -
__Ecoli_panGEMs__MCTP1Bpp: Murein crosslinking transpeptidase 1B:(A2pm->A2pm) (periplasm) | Two linked disacharide pentapeptide murein units (uncrosslinked, middle of chain) => D-alanyl-D-alanine zwitterion + Two disacharide linked murein units, pentapeptide corsslinked tripeptide (A2pm->A2pm) (middle of chain) | periplasm | - | GFGKDHDB_01868 or GFGKDHDB_01127 | -
__Ecoli_panGEMs__MLDCP3App: Murein L,D-carboxypeptidase (murein5px3p) (periplasm) | H2O + Two disacharide linked murein units, pentapeptide corsslinked tripeptide (A2pm->A2pm) (middle of chain) => D-alanyl-D-alanine zwitterion + Two disacharide linked murein units, tripeptide crosslinked tripeptide (A2pm->A2pm) (middle of chain) | periplasm | - | GFGKDHDB_01127 or GFGKDHDB_02198 or GFGKDHDB_01305 or GFGKDHDB_01868 or GFGKDHDB_00894 | -
__Ecoli_panGEMs__MLDEP1pp: Murein L,D-endopeptidase (murein3px3p) (periplasm) | H2O + Two disacharide linked murein units, tripeptide crosslinked tripeptide (A2pm->A2pm) (middle of chain) => Two linked disacharide tripeptide murein units (uncrosslinked, middle of chain) | periplasm | - | GFGKDHDB_02590 | -
__Ecoli_panGEMs__MLDEP2pp: Murein L,D-endopeptidase (murein5px3p) (periplasm) | H2O + Two disacharide linked murein units, pentapeptide corsslinked tripeptide (A2pm->A2pm) (middle of chain) => Two linked disacharide pentapeptide and tripeptide murein units (uncrosslinked, middle of chain) | periplasm | - | GFGKDHDB_02590 | -
__Ecoli_panGEMs__MDDCP5pp: Murein D,D-carboxypeptidase (murein5p3p) (periplasm) | H2O + Two linked disacharide pentapeptide and tripeptide murein units (uncrosslinked, middle of chain) => D-alanine + Two linked disacharide tetrapeptide and tripeptide murein units (uncrosslinked, middle of chain) | periplasm | - | GFGKDHDB_00691 or GFGKDHDB_03619 or GFGKDHDB_00919 or GFGKDHDB_02275 or GFGKDHDB_02678 or GFGKDHDB_00389 | -
__Ecoli_panGEMs__DSBCGT: DsbC:glutathione thiotransferase | Protein disulfide isomerase II (oxidized) + 2 glutathionate(1-) => Protein disulfide isomerase II (reduced) + glutathione disulfide(2-) | periplasm | - | GFGKDHDB_03209 | -
__Ecoli_panGEMs__DSBGGT: DsbG:glutathione thiotransferase | Periplasmic disulfide isomerase/thiol-disulphide oxidase (oxidized) + 2 glutathionate(1-) => Periplasmic disulfide isomerase/thiol-disulphide oxidase (reduced) + glutathione disulfide(2-) | periplasm | - | GFGKDHDB_00665 | -
__Ecoli_panGEMs__PLIPA2E141pp: Phospholipase A2 (phosphatidylethanolamine, n-C14:1) (periplasm) | H2O + Phosphatidylethanolamine (ditetradec-7-enoyl, n-C14:1) => 1-Acyl-sn-glycero-3-phosphoethanolamine (n-C14:1) + hydron + myristoleate | periplasm | - | GFGKDHDB_04324 | -
__Ecoli_panGEMs__LPLIPAL1E141pp: Lysophospholipase L1 (2-acylglycerophosphoethanolamine, n-C14:1) (periplasm) | 1-Acyl-sn-glycero-3-phosphoethanolamine (n-C14:1) + H2O => glycerophosphatidylethanolamine + hydron + myristoleate | periplasm | - | GFGKDHDB_00512 | -
__Ecoli_panGEMs__PLIPA2E181pp: Phospholipase A2 (phosphatidylethanolamine, n-C18:1) (periplasm) | H2O + Phosphatidylethanolamine (dioctadec-11-enoyl, n-C18:1) => 1-Acyl-sn-glycero-3-phosphoethanolamine (n-C18:1) + hydron + oleate | periplasm | - | GFGKDHDB_04324 | -
__Ecoli_panGEMs__LPLIPAL1E181pp: Lysophospholipase L1 (2-acylglycerophosphoethanolamine, n-C18:1) (periplasm) | 1-Acyl-sn-glycero-3-phosphoethanolamine (n-C18:1) + H2O => glycerophosphatidylethanolamine + hydron + oleate | periplasm | - | GFGKDHDB_00512 | -
__Ecoli_panGEMs__PLIPA2E140pp: Phospholipase A2 (phosphatidylethanolamine, n-C14:0) (periplasm) | H2O + Phosphatidylethanolamine (ditetradecanoyl, n-C14:0) => 1-myristoyl-sn-glycero-3-phosphoethanolamine zwitterion + hydron + tetradecanoate | periplasm | - | GFGKDHDB_04324 | -
__Ecoli_panGEMs__MDDCP3pp: Murein D,D-carboxypeptidase (murein5p5p) (periplasm) | H2O + Two linked disacharide pentapeptide murein units (uncrosslinked, middle of chain) => D-alanine + Two linked disacharide pentapeptide and tetrapeptide murein units (uncrosslinked, middle of chain) | periplasm | - | GFGKDHDB_00691 or GFGKDHDB_03619 or GFGKDHDB_00919 or GFGKDHDB_02275 or GFGKDHDB_02678 or GFGKDHDB_00389 | -
__Ecoli_panGEMs__AGM4PH: N-Acetyl-D-glucosamine(anhydrous)N-Acetylmuramyl-tetrapeptide beta -1,4-N-acetylglucosaminidase | N-Acetyl-D-glucosamine(anhydrous)N-Acetylmuramyl-tetrapeptide + H2O => N-acetyl-D-glucosamine + 1,6-anhydrous-N-Acetylmuramyl-tetrapeptide | cytosol | - | GFGKDHDB_01299 | -
__Ecoli_panGEMs__AM4PCP: Anhydrous-N-Acetylmuramyl-tetrapeptide L,D-carboxypeptidase | 1,6-anhydrous-N-Acetylmuramyl-tetrapeptide + H2O => D-alanine + 1,6-anhydrous-N-Acetylmuramyl-tripeptide | cytosol | - | GFGKDHDB_01363 | -
__Ecoli_panGEMs__AM4PA: Anhydrous-N-Acetylmuramyl-tetrapeptide amidase | 1,6-anhydrous-N-Acetylmuramyl-tetrapeptide + H2O => L-alanine-D-glutamate-meso-2,6-diaminoheptanedioate-D-alanine + 1,6-anhydro-N-acetyl-beta-muramate | cytosol | - | GFGKDHDB_00109 | -
__Ecoli_panGEMs__MLDCP2App: Murein L,D-carboxypeptidase (murein5p5p) (periplasm) | H2O + Two linked disacharide pentapeptide murein units (uncrosslinked, middle of chain) => D-alanyl-D-alanine zwitterion + Two linked disacharide pentapeptide and tripeptide murein units (uncrosslinked, middle of chain) | periplasm | - | GFGKDHDB_01305 or GFGKDHDB_01868 or GFGKDHDB_00894 or GFGKDHDB_01127 or GFGKDHDB_02198 | -
__Ecoli_panGEMs__PGPP120pp: Phosphatidylglycerol phosphate phosphatase (periplasm, n-C14:0) | H2O + Phosphatidylglycerophosphate (didodecanoyl, n-C12:0) => Phosphatidylglycerol (didodecanoyl, n-C12:0) + phosphate | periplasm | - | GFGKDHDB_00431 or GFGKDHDB_01489 | -
__Ecoli_panGEMs__PGPP181pp: Phosphatidylglycerol phosphate phosphatase (periplasm, n-C18:1) | H2O + Phosphatidylglycerophosphate (dioctadec-11-enoyl, n-C18:1) => Phosphatidylglycerol (dioctadec-11-enoyl, n-C18:1) + phosphate | periplasm | - | GFGKDHDB_00431 or GFGKDHDB_01489 | -
__Ecoli_panGEMs__LPLIPAL2G140: Lysophospholipase L2 (2-acylglycerophosphoglycerol, n-C14:0) | 2-Acyl-sn-glycero-3-phosphoglycerol (n-C14:0) + H2O => sn-glycero-3-phosphoglycerol(1-) + hydron + tetradecanoate | cytosol | - | GFGKDHDB_04329 | -
__Ecoli_panGEMs__LPLIPAL2G160: Lysophospholipase L2 (2-acylglycerophosphoglycerol, n-C16:0) | 2-Acyl-sn-glycero-3-phosphoglycerol (n-C16:0) + H2O => sn-glycero-3-phosphoglycerol(1-) + hydron + hexadecanoate | cytosol | - | GFGKDHDB_04329 | -
__Ecoli_panGEMs__LPLIPAL2G120: Lysophospholipase L2 (2-acylglycerophosphoglycerol, n-C12:0) | 2-Acyl-sn-glycero-3-phosphoglycerol (n-C12:0) + H2O => dodecanoate + sn-glycero-3-phosphoglycerol(1-) + hydron | cytosol | - | GFGKDHDB_04329 | -
__Ecoli_panGEMs__PETNT161pp: Phosphoethanolamine transferase (c-C16:1) | (Kdo)2-lipid A(6-) (E. coli) + Phosphatidylethanolamine (dihexadec-9enoyl, n-C16:1) => 1,2-di-palmitoleoyl-2-sn-glycerol + Phosphoethanolamine KDO(2)-lipid (A) | periplasm | - | GFGKDHDB_03983 | -
__Ecoli_panGEMs__PSSA160: Phosphatidylserine syntase (n-C16:0) | CDP-dipalmitoyl-sn-glycerol(2-) + L-serine => cytidine 5'-monophosphate(2-) + hydron + Phosphatidylserine (dihexadecanoyl, n-C16:0) | cytosol | - | GFGKDHDB_02888 | -
__Ecoli_panGEMs__PGPP161pp: Phosphatidylglycerol phosphate phosphatase (periplasm, n-C16:1) | H2O + Phosphatidylglycerophosphate (dihexadec-9-enoyl, n-C16:1) => Phosphatidylglycerol (dihexadec-9-enoyl, n-C16:1) + phosphate | periplasm | - | GFGKDHDB_00431 or GFGKDHDB_01489 | -
__Ecoli_panGEMs__PLIPA1E141pp: Phospholipase A1 (phosphatidylethanolamine, n-C14:1) (periplasm) | H2O + Phosphatidylethanolamine (ditetradec-7-enoyl, n-C14:1) => 2-Acyl-sn-glycero-3-phosphoethanolamine (n-C14:1) + hydron + myristoleate | periplasm | - | GFGKDHDB_04324 | -
__Ecoli_panGEMs__LPLIPAL2E120: Lysophospholipase L2 (2-acylglycerophosphoethanolamine, n-C12:0) | 2-Acyl-sn-glycero-3-phosphoethanolamine (n-C12:0) + H2O => dodecanoate + glycerophosphatidylethanolamine + hydron | cytosol | - | GFGKDHDB_04329 | -
__Ecoli_panGEMs__PLIPA2E120pp: Phospholipase A2 (phosphatidylethanolamine, n-C12:0) (periplasm) | H2O + Phosphatidylethanolamine (didodecanoyl, n-C12:0) => PE(12:0/0:0) + dodecanoate + hydron | periplasm | - | GFGKDHDB_04324 | -
__Ecoli_panGEMs__LPLIPAL2A120: Lysophospholipase L2 (2-acylglycerophosphotidate, n-C12:0) | 2-dodecanoyl-sn-glycerol 3-phosphate + H2O => dodecanoate + sn-glycerol 3-phosphate(2-) + 2 hydron | cytosol | - | GFGKDHDB_04329 | -
__Ecoli_panGEMs__PLIPA2E161pp: Phospholipase A2 (phosphatidylethanolamine, n-C16:1) (periplasm) | H2O + Phosphatidylethanolamine (dihexadec-9enoyl, n-C16:1) => 1-Acyl-sn-glycero-3-phosphoethanolamine (n-C16:1) + hydron + palmitoleate | periplasm | - | GFGKDHDB_04324 | -
__Ecoli_panGEMs__LPLIPAL1E161pp: Lysophospholipase L1 (2-acylglycerophosphoethanolamine, n-C16:1) (periplasm) | 1-Acyl-sn-glycero-3-phosphoethanolamine (n-C16:1) + H2O => glycerophosphatidylethanolamine + hydron + palmitoleate | periplasm | - | GFGKDHDB_00512 | -
__Ecoli_panGEMs__LPLIPAL2A140: Lysophospholipase L2 (2-acylglycerophosphotidate, n-C14:0) | 2-tetradecanoyl-sn-glycerol 3-phosphate + H2O => sn-glycerol 3-phosphate(2-) + 2 hydron + tetradecanoate | cytosol | - | GFGKDHDB_04329 | -
__Ecoli_panGEMs__LPLIPAL2A160: Lysophospholipase L2 (2-acylglycerophosphotidate, n-C16:0) | 2-hexadecanoyl-sn-glycerol 3-phosphate + H2O => sn-glycerol 3-phosphate(2-) + 2 hydron + hexadecanoate | cytosol | - | GFGKDHDB_04329 | -
__Ecoli_panGEMs__LPLIPAL2A161: Lysophospholipase L2 (2-acylglycerophosphotidate, n-C16:1) | 2-hexadec-9-enoyl-sn-glycerol 3-phosphate + H2O => sn-glycerol 3-phosphate(2-) + 2 hydron + palmitoleate | cytosol | - | GFGKDHDB_04329 | -
__Ecoli_panGEMs__LPLIPAL2A180: Lysophospholipase L2 (2-acylglycerophosphotidate, n-C18:0) | 2-octadecanoyl-sn-glycerol 3-phosphate + H2O => sn-glycerol 3-phosphate(2-) + 2 hydron + octadecanoate | cytosol | - | GFGKDHDB_04329 | -
__Ecoli_panGEMs__LPLIPAL2A181: Lysophospholipase L2 (2-acylglycerophosphotidate, n-C18:1) | 2-octadec-11-enoyl-sn-glycerol 3-phosphate + H2O => sn-glycerol 3-phosphate(2-) + 2 hydron + oleate | cytosol | - | GFGKDHDB_04329 | -
__Ecoli_panGEMs__CPMPS: Cyclic pyranopterin monophosphate synthase | GTP(4-) + H2O => Cyclic pyranopterin monophosphate + diphosphate(3-) | cytosol | - | GFGKDHDB_00855 and GFGKDHDB_00853 | -
__Ecoli_panGEMs__LIPATPT: Lipoate-ATP adenylate transferase | ATP(4-) + (R)-lipoic acid => Lipoyl-AMP + diphosphate(3-) | cytosol | - | GFGKDHDB_05066 | -
__Ecoli_panGEMs__LIPAMPL: Lipoyl-adenylate protein ligase | Lipoyl-AMP => adenosine 5'-monophosphate(2-) + Lipoate (protein bound) | cytosol | - | GFGKDHDB_05066 | -
__Ecoli_panGEMs__FEENTERES: Enterochelin Esterase (Fe containing) | Fe-enterobactin + H2O => 2-3-dihydroxybenzoylserine trimer-Fe-III | cytosol | - | GFGKDHDB_00644 | -
__Ecoli_panGEMs__FE3DHBZS3R: Fe(III)-(2,3-dihydroxybenzoylserine)3 reductase via NADPH | 2 2-3-dihydroxybenzoylserine trimer-Fe-III + NADPH(4-) => 2 2-3-dihydroxybenzoylserine trimer + 2 iron(2+) + 3 hydron + NADP(3-) | cytosol | - | GFGKDHDB_03504 | -
TEO2M: tellurite methyltransferase | (S)-S-adenosyl-L-methionine + tellurite => S-adenosyl-L-homocysteine zwitterion + methanetelluronate(1-) | cytosol | - | GFGKDHDB_01593 | -
__Ecoli_panGEMs__PAI2I: Phospho-AI-2 isomerase | (2S)-2-hydroxy-3,4-diketopentyl phosphate(2-) => 3-hydroxy-5-phosphonooxypentane-2,4-dione | cytosol | - | GFGKDHDB_01687 | -
__Ecoli_panGEMs__XYHDL: ?-D-xyloside xylohydrolase | H2O + Isoprimeverose => D-glucopyranose + D-xylopyranose | cytosol | - | GFGKDHDB_04144 | -
__Ecoli_panGEMs__PETNT181pp: Phosphoethanolamine transferase (c-C16:1) | (Kdo)2-lipid A(6-) (E. coli) + Phosphatidylethanolamine (dioctadec-11-enoyl, n-C18:1) => 1,2-di-[(11Z)-octadecenoyl]glycerol + Phosphoethanolamine KDO(2)-lipid (A) | periplasm | - | GFGKDHDB_03983 | -
__Ecoli_panGEMs__ACP1p: Acid phosphatase (FMN) | FMN + H2O => phosphate + riboflavin | periplasm | - | GFGKDHDB_00396 | -
__Ecoli_panGEMs__2HPTCOAT: 2-hydroxycyclohepta-1,4,6-triene-1-carboxyl-CoA thioesterase | 2-hydroxycyclohepta-1,4,6-triene-1-carboxyl-CoA + H2O => 2-hydroxycyclohepta-1,4,6-triene-1-carboxylate + coenzyme A(4-) | cytosol | - | GFGKDHDB_01569 | -
__Ecoli_panGEMs__R08991: cyclic bis(3'->5')diguanylate 3'-guanylylhydrolase | Ecoli_panGEMs__C16463 + H2O => pGpG(3-) | cytosol | - | GFGKDHDB_02004 and GFGKDHDB_00911 and GFGKDHDB_02438 and GFGKDHDB_02643 and GFGKDHDB_03959 and GFGKDHDB_04678 and GFGKDHDB_00470 and GFGKDHDB_01337 | -
__Ecoli_panGEMs__R00601: S-adenosyl-L-methionine:tRNA 5-(aminomethyl)-2-thiouridylate N-methyltransferase | Ecoli_panGEMs__C11478 + (S)-S-adenosyl-L-methionine => Ecoli_panGEMs__C04728 + S-adenosyl-L-homocysteine zwitterion | cytosol | - | GFGKDHDB_02586 | -
__Ecoli_panGEMs__R10002: 6-carboxy-5,6,7,8-tetrahydropterin ammonia-lyase | Ecoli_panGEMs__cph4 => 7-carboxylato-7-deazaguanine + Ecoli_panGEMs__nh4 | cytosol | - | GFGKDHDB_03049 | -
__Ecoli_panGEMs__R00577: acyl-CoA:L-glutamine N-acyltransferase | Ecoli_panGEMs__acoa + L-glutamine => Ecoli_panGEMs__C02716 + coenzyme A(4-) | cytosol | - | GFGKDHDB_03123 | -
__Ecoli_panGEMs__R12635: N4-acetylcytidine amidohydrolase | Ecoli_panGEMs__C22293 + H2O => acetate + cytidine | cytosol | - | GFGKDHDB_03216 | -
__Ecoli_panGEMs__R04273: peptidylproline cis-trans-isomerase | Ecoli_panGEMs__C03798 => Ecoli_panGEMs__C03633 | cytosol | - | GFGKDHDB_03774 and GFGKDHDB_03791 and GFGKDHDB_04275 and GFGKDHDB_04826 and GFGKDHDB_00030 and GFGKDHDB_00541 | -
__Ecoli_panGEMs__CCP: ferrocytochrome-c:hydrogen-peroxide oxidoreductase | 2 Ecoli_panGEMs__focytcc553 + Ecoli_panGEMs__h2o2 => 2 Ecoli_panGEMs__ficytc + 2 H2O | cytosol | - | GFGKDHDB_03948 | -
__Ecoli_panGEMs__R11202: [Wnt]-O-(9Z)-hexadec-9-enoyl-L-serine acylhydrolase | Ecoli_panGEMs__C21171 + H2O => Ecoli_panGEMs__C08362 + Ecoli_panGEMs__C21172 | cytosol | - | GFGKDHDB_04808 and GFGKDHDB_00742 | -
__Ecoli_panGEMs__R06264: dolichyl beta-D-glucosyl-phosphate:alpha-D-Glc-(1->3)-alpha-D-Glc-(1->3)-alpha-D-Man-(1->2)-alpha-D-Man-(1->2)-alpha-D-Man-(1->3)-[alpha-D-Man-(1->2)-alpha-D-Man-(1->3)-[alpha-D-Man-(1->2)-alpha-D-Man-(1->6)]-alpha-D-Man-(1->6)]-beta-D-Man-(1->4)-beta-D-GlcNAc-(1->4)-alpha-D-GlcNAc-diphosphodolichol alpha-1,2-glucosyltransferase (configuration-retaining) | Ecoli_panGEMs__G10599 + Ecoli_panGEMs__G10618 => Ecoli_panGEMs__G00008 + Ecoli_panGEMs__G10622 | cytosol | - | GFGKDHDB_00377 | -
__Ecoli_panGEMs__R02030: CDP-diacylglycerol:phosphatidylglycerol diacylglycerolphosphotransferase (CMP-forming) | Ecoli_panGEMs__cdpdag_cho + Ecoli_panGEMs__pglyc_cho => Ecoli_panGEMs__clpn_cho + cytidine 5'-monophosphate(2-) | cytosol | - | GFGKDHDB_01238 | -
__Ecoli_panGEMs__GGCLUT2: glutathione gamma-glutamyl cyclotransferase (5-oxo-L-proline producing) | glutathionate(1-) => Ecoli_panGEMs__5oxpro + L-cysteinylglycine zwitterion | cytosol | - | GFGKDHDB_01426 | -
__Ecoli_panGEMs__R05790: 2-O-(alpha-D-mannosyl)-3-phosphoglycerate phosphohydrolase | Ecoli_panGEMs__C11516 + H2O => Ecoli_panGEMs__manglyc + phosphate | cytosol | - | GFGKDHDB_02152 | -
__Ecoli_panGEMs__FECRMexs: Ferrichrome Fe(III)-loading reaction (spontaneous) | iron(3+) + Ferrichrome minus Fe(III) => Ferrichrome | extracellular space | - | none (spontaneous) | -
__Ecoli_panGEMs__ARBTNexs: Aerobactin Fe-loading reaction (spontaneous) | aerobactinate(3-) + iron(3+) => Aerobactin | extracellular space | - | none (spontaneous) | -
__Ecoli_panGEMs__FEOXAMexs: Ferroxamine Fe3-loading reaction (spontaneous) | iron(3+) + Ferroxamine minus Fe(3) => Generic ferrioxamine-Fe-III | extracellular space | - | none (spontaneous) | -
__Ecoli_panGEMs__FEENTERexs: Enterobactin Fe(III) binding (spontaneous) | enterobactin + iron(3+) => Fe-enterobactin | extracellular space | - | none (spontaneous) | -
__Ecoli_panGEMs__FE3HOXexs: Fe(III) hydroxamate Fe-loading reaction (spontaneaous) | iron(3+) + Fe(III)hydoxamate, unloaded => Fe(III)hydroxamate | extracellular space | - | none (spontaneous) | -
__Ecoli_panGEMs__CPGNexs: Coprogen Fe-loading reaction (spontaneaous) | Coprogen unloaded (no Fe(III)) + iron(3+) => Coprogen | extracellular space | - | none (spontaneous) | -
__Ecoli_panGEMs__FE3DCITexs: Dicitrate Fe(III) binding (spontaneous) | 2 citrate(3-) + iron(3+) => Fe(III)dicitrate | extracellular space | - | none (spontaneous) | -
__Ecoli_panGEMs__O16AP1pp: O16 antigen polymerase (periplasm) | 2 O16 antigen undecaprenyl diphosphate => hydron + (O16 antigen)x2 undecaprenyl diphosphate + ditrans,polycis-undecaprenyl diphosphate(3-) | periplasm | - | GAP | -
__Ecoli_panGEMs__O16AP2pp: O16 antigen polymerase (periplasm) | (O16 antigen)x2 undecaprenyl diphosphate + O16 antigen undecaprenyl diphosphate => hydron + (O16 antigen)x3 undecaprenyl diphosphate + ditrans,polycis-undecaprenyl diphosphate(3-) | periplasm | - | GAP | -
__Ecoli_panGEMs__O16AP3pp: O16 antigen polymerase (periplasm) | (O16 antigen)x3 undecaprenyl diphosphate + O16 antigen undecaprenyl diphosphate => hydron + (O16 antigen)x4 undecaprenyl diphosphate + ditrans,polycis-undecaprenyl diphosphate(3-) | periplasm | - | GAP | -
__Ecoli_panGEMs__O16A4Lpp: O16 anitgen (x4) ligase (periplasm) | Core oligosaccharide lipid A + (O16 antigen)x4 undecaprenyl diphosphate => hydron + (O16 antigen)x4 core oligosaccharide lipid A + ditrans,polycis-undecaprenyl diphosphate(3-) | periplasm | - | GAP | -
__Ecoli_panGEMs__METGLCUR: 1-O-Methyl-Beta-D-glucuronidase | H2O + 1-O-methyl-Beta-D-glucuronate => D-glucopyranuronate + methanol | cytosol | - | GAP | -
ACONTa_1: aconitase (half-reaction A, Citrate hydro-lyase) | citrate(3-) <=> cis-aconitate(3-) + H2O | cytosol | - | GFGKDHDB_00117 or GFGKDHDB_01487 | -
__Ecoli_panGEMs__FEENTERR4: Fe-enterobactin reduction via nadph | 2 Fe-enterobactin + NADPH(4-) => 2 enterobactin + 2 iron(2+) + hydron + NADP(3-) | cytosol | - | GFGKDHDB_03504 | -
__Ecoli_panGEMs__FE3DCITR5: Ferric-dicitrate reductase via nadph | 2 Fe(III)dicitrate + NADPH(4-) => 4 citrate(3-) + 2 iron(2+) + hydron + NADP(3-) | cytosol | - | GFGKDHDB_03504 | -